A KEGG organism pathway
Organism: Streptococcus sp. KHUD_012
Derived from the reference map by orthology, which does not show that the pathway is active here.
Only part of this genome's gene assignments is listed here.

[Reaction sequence 1 (genes listed for only part of it)]
(1) D-Fructose 6-phosphate => D-Glucosamine 6-phosphate. Reaction R00768.
(2) D-Glucosamine 6-phosphate <=> alpha-D-Glucosamine 1-phosphate. Reaction R02060.
(3) alpha-D-Glucosamine 1-phosphate => N-Acetyl-alpha-D-glucosamine 1-phosphate. Acetyl-CoA + alpha-D-Glucosamine 1-phosphate <=> CoA + N-Acetyl-alpha-D-glucosamine 1-phosphate (R05332, EC 2.3.1.157). Catalysed by bifunctional UDP-N-acetylglucosamine pyrophosphorylase / glucosamine-1-phosphate N-acetyltransferase: glmU (ABVF55_07910).
(4) N-Acetyl-alpha-D-glucosamine 1-phosphate => UDP-N-acetyl-alpha-D-glucosamine. UTP + N-Acetyl-alpha-D-glucosamine 1-phosphate <=> Diphosphate + UDP-N-acetyl-alpha-D-glucosamine (R00416, EC 2.7.7.23). Catalysed by bifunctional UDP-N-acetylglucosamine pyrophosphorylase / glucosamine-1-phosphate N-acetyltransferase: glmU.

[Further reactions]
UDP-glucose <=> UDP-alpha-D-galactose (R00291, EC 5.1.3.2). Catalysed by UDP-glucose 4-epimerase: galE (ABVF55_04975).
N-Acetyl-D-glucosamine 6-phosphate => D-Glucosamine 6-phosphate. N-Acetyl-D-glucosamine 6-phosphate + H2O <=> D-Glucosamine 6-phosphate + Acetate (R02059, EC 3.5.1.25). Catalysed by N-acetylglucosamine-6-phosphate deacetylase: nagA (ABVF55_08885).

The pathway described above: Amino sugar and nucleotide sugar metabolism - Streptococcus sp. KHUD_012
KEGG pathway stkd00520
Class: Metabolism > Glycan biosynthesis and metabolism

[Modules complete in this genome]
UDP-GlcNAc biosynthesis, prokaryotes, Fru-6P => UDP-GlcNAc (M00909)
UDP-MurNAc biosynthesis, Fru-6P => UDP-MurNAc (M00995)
UDP-Galf biosynthesis, UDP-Glc => UDP-Galf (M01004)
